AGORA2 Staphylococcus aureus subsp aureus VRS2: Arginine and proline metabolism
Organism: Staphylococcus aureus subsp aureus VRS2
24 reactions and 25 genes.

- 5-Deoxyadenosine + H2O -> 5-deoxyribose + Adenine in the cytosol. 5-deoxyadenosine nuclosidase, no gene assigned.
- N(2)-acetyl-L-ornithine + 2-Oxoglutarate <-> 2-acetamido-5-oxopentanoate + L-glutamate in the cytosol. acetylornithine transaminase (EC 2.6.1.11), encoded by 1116215.3.138_7.peg.
- N(2)-acetyl-L-ornithine + L-glutamate <-> N-acetyl-L-glutamate(2-) + Ornithine in the cytosol. ornithine transacetylase (EC 2.3.1.35), encoded by 1116215.3.1854_17.peg.
- N-acetyl-L-glutamate(2-) + ATP -> N-acetyl-L-gamma-glutamyl phosphate(3-) + ADP in the cytosol. acetylglutamate kinase (EC 2.7.2.8), encoded by 1116215.3.137_19_1.peg.
- 2-Oxoglutarate + Ornithine -> L-Glutamate 5-semialdehyde + L-glutamate in the cytosol. ornithine transaminase (EC 2.6.1.13), encoded by MQC_RS06360.
- S-Adenosyl-L-methionine + H+ -> S-Adenosylmethioninamine + CO2 in the cytosol. Adenosylmethionine Decarboxylase (EC 4.1.1.50), no gene assigned.
- Allophanate + H2O + 3 H+ -> 2 CO2 + 2 Ammonium in the cytosol. allophanate hydrolase (EC 3.5.1.54), encoded by (MQC_RS08910 or MQC_RS13330) and (MQC_RS08915 or MQC_RS13325).
- 4-Guanidinobutanamide + H2O -> 4-Guanidinobutanoate + Ammonium in the cytosol. amidase (EC 3.5.1.4), encoded by MQC_RS15155.
- H2O + 2-Phenylacetamide -> Ammonium + phenylacetate in the cytosol. amidase (EC 3.5.1.4), encoded by MQC_RS15155.
- Acetamide + H2O -> Acetate + Ammonium in the cytosol. amidase (EC 3.5.1.4), encoded by MQC_RS15155.
- Acrylamide + H2O -> acrylate + Ammonium in the cytosol. amidase (EC 3.5.1.4), encoded by MQC_RS15155.
- L-arginine + H2O -> L-citrulline + Ammonium in the cytosol. Arginine deiminase (EC 3.5.3.6), encoded by MQC_RS18140.
- L-arginine + H+ -> agmatinium(2+) + CO2 in the cytosol. arginine decarboxylase (EC 4.1.1.19), encoded by MQC_RS07695.
- agmatinium(2+) + H2O -> Putrescine + Urea in the cytosol. agmatinase (EC 3.5.3.11), no gene assigned.
- H2O + 2 H+ + Urea -> CO2 + 2 Ammonium in the cytosol. urease (EC 3.5.1.5), encoded by (MQC_RS16410 and MQC_RS16400 and MQC_RS16405) or (MQC_RS16430 and MQC_RS16425 and MQC_RS16420 and MQC_RS16415).
- ATP + CO2 + Ammonium <-> ADP + Carbamoyl phosphate + 2 H+ in the cytosol. Carbamate kinase (EC 2.7.2.2), encoded by MQC_RS18125 or MQC_RS11180.
- 2-Oxoglutarate + erythro-4-hydroxy-L-glutamate(1-) -> 4-hydroxy-2-oxoglutarate(2-) + L-glutamate in the cytosol. L-Erythro-4-Hydroxyglutamate:2-Oxoglutarate Aminotransferase (EC 2.6.1.1), encoded by MQC_RS15090.
- 5-Methylthioadenosine + H2O -> 5-Methylthio-D-ribose + Adenine in the cytosol. methylthioadenosine nucleosidase (EC 3.2.2.16), encoded by MQC_RS13280 and MQC_RS13280.
- L-arginine + H+ + NADPH + O2 -> H2O + NADP+ + N-(omega)-Hydroxyarginine in the cytosol. Nitric Oxide Synthase (Intermediate Forming) (EC 1.14.13.39), encoded by MQC_RS14980.
- NADPH + 2 N-(omega)-Hydroxyarginine + 2 O2 -> 2 L-citrulline + 2 H2O + H+ + NADP+ + 2 Nitric oxide in the cytosol. N-(omega)-Hydroxyarginine,NADPH:oxygen oxidoreductase (nitric-oxide-forming) (EC 1.14.13.165), encoded by MQC_RS14980.
- NADP+ + L-proline <-> 1-Pyrroline-5-carboxylate + 2 H+ + NADPH in the cytosol. L-ProlineNADP+ 5-oxidoreductase (EC 1.5.1.2), encoded by MQC_RS12820.
- NAD+ + L-proline -> 1-Pyrroline-5-carboxylate + 2 H+ + NADH in the cytosol. L-ProlineNAD+ 5-Oxidoreductase (EC 1.5.1.2, 1.5.99.8), encoded by MQC_RS12820.
- FAD + L-proline -> 1-Pyrroline-5-carboxylate + FADH2 + H+ in the cytosol. Proline Dehydrogenase (EC 1.5.-.-, 1.5.99.8), encoded by MQC_RS14055.
- trans-4-hydroxy-L-proline + FAD <-> L-1-Pyrroline-3-hydroxy-5-carboxylate + FADH2 + H+ in the cytosol. Proline dehydrogenase (trans-4-Hydroxy-L-proline) (EC 1.5.99.8), encoded by MQC_RS14055.